MetaCyc:S-adenosyl-L-methionine salvage II in an organism or community that the file does not name
Subsystem of Model Exported from COBRA Toolbox (emilpaulitz/PCM), a genome-scale metabolic model of an organism or community that the file does not name. It holds 3 reactions and 1 gene.

reaction | equation | compartment | EC | gene rule | PMID
R00192: S-adenosyl-L-homocysteine hydrolase | H2O, water + Adenosylhomocysteine + 0.44804 prot_standard => Adenosine + Homocysteine | chloroplast | 3.13.2.1 | - | -
R04405: 5-Methyltetrahydropteroyltri-L-glutamate:L-homocysteine S-methyltransferase | 5-Methyltetrahydropteroyltri-L-glutamate + Homocysteine + 35.1426 prot_G01356 => L-Methionine + Tetrahydropteroyltri-L-glutamate | chloroplast | 2.1.1.14 | ATBur_0_5G28500 | -
R00177: ATP:L-methionine S-adenosyltransferase | H2O, water + Adenosine 5-triphosphate + L-Methionine + 0.44804 prot_standard => Orthophosphate + Diphosphate, Pyrophosphate + S-Adenosylmethionine | chloroplast | 2.5.1.6 | - | -